Cardiolipin Biosynthesis CL(i-14:0/i-15:0/i-21:0/i-14:0) (SMP0062909, PW063868)

Organism: Homo sapiens
Category: Disease

Summary
Cardiolipin (CL) is an important component of the inner mitochondrial membrane where it constitutes about 20% of the total lipid composition. It is essential for the optimal function of numerous enzymes that are involved in mitochondrial energy metabolism. (Wikipedia) Cardiolipin biosynthesis occurs mainly in the mitochondria, but there also exists an alternative synthesis route for CDP-diacylglycerol that takes place in the endoplasmic reticulum. This second route may supplement this pathway. All membrane-localized enzymes are coloured dark green in the image. First, dihydroxyacetone phosphate (or glycerone phosphate) from glycolysis is used by the cytosolic enzyme glycerol-3-phosphate dehydrogenase [NAD(+)] to synthesize sn-glycerol 3-phosphate. Second, the mitochondrial outer membrane enzyme glycerol-3-phosphate acyltransferase esterifies an acyl-group to the sn-1 position of sn-glycerol 3-phosphate to form 1-acyl-sn-glycerol 3-phosphate (lysophosphatidic acid or LPA). Third, the enzyme 1-acyl-sn-glycerol-3-phosphate acyltransferase converts LPA into phosphatidic acid (PA or 1,2-diacyl-sn-glycerol 3-phosphate) by esterifying an acyl-group to the sn-2 position of the glycerol backbone. PA is then transferred to the inner mitochondrial membrane to continue cardiolipin synthesis. Fourth, magnesium-dependent phosphatidate cytidylyltransferase catalyzes the conversion of PA into CDP-diacylglycerol. Fifth, CDP-diacylglycerol--glycerol-3-phosphate 3-phosphatidyltransferase synthesizes phosphatidylglycerophosphate (PGP). Sixth, phosphatidylglycerophosphatase and protein-tyrosine phosphatase dephosphorylates PGP to form phosphatidylglycerol (PG). Last, cardiolipin synthase catalyzes the synthesis of cardiolipin by transferring a phosphatidyl group from a second CDP-diacylglycerol to PG. It requires a divalent metal cation cofactor. Newly synthesized cardiolipins undergo remodeling, a process carried out by the enzyme tafazzin. A mutated tafazzin gene disrupts this post-synthetic remodeling and causes Barth syndrome (BTHS), an X-linked human disease (PMID: 16973164). BTHS patients seem to lack acyl specificity and consequently, many potential cardiolipin species can exist (PMID: 16226238).

Steps
1. NADH + Dihydroxyacetone phosphate + Hydrogen Ion => NAD + Glycerol 3-phosphate; catalyst: Glycerol-3-phosphate dehydrogenase [NAD(+)], cytoplasmic (GPD1)
2. Isotetradecanoyl-CoA + Glycerol 3-phosphate => Coenzyme A + LPA(i-14:0/0:0); catalyst: Glycerol-3-phosphate acyltransferase 1, mitochondrial (GPAM)
3. LPA(i-14:0/0:0) + Isopentadecanoyl-CoA => Coenzyme A + PA(i-14:0/i-15:0); catalyst: 1-acyl-sn-glycerol-3-phosphate acyltransferase epsilon (AGPAT5)
4. Cytidine triphosphate + PA(i-14:0/i-15:0) => CDP-DG(i-14:0/i-15:0) + Pyrophosphate; catalyst: Phosphatidate cytidylyltransferase 2 (CDS2); EC 2.7.7.41
5. CDP-DG(i-14:0/i-15:0) + Glycerol 3-phosphate => PGP(i-14:0/i-15:0) + Cytidine monophosphate; catalyst: CDP-diacylglycerol--glycerol-3-phosphate 3-phosphatidyltransferase, mitochondrial (PGS1); EC 2.7.8.5
6. PGP(i-14:0/i-15:0) + Water => PG(i-14:0/i-15:0) + Phosphate; catalyst: Phosphatidylglycerophosphatase and protein-tyrosine phosphatase 1 (PTPMT1)
7. CDP-DG(i-21:0/i-14:0) + PG(i-14:0/i-15:0) => Cytidine monophosphate + CL(i-14:0/i-15:0/i-21:0/i-14:0); catalyst: Cardiolipin synthase (CRLS1)

Linked pathways
Glycolysis via Dihydroxyacetone phosphate

Proteins
Phosphatidate cytidylyltransferase 2 (CDS2, O95674); Cardiolipin synthase (CRLS1, Q9UJA2); CDP-diacylglycerol--glycerol-3-phosphate 3-phosphatidyltransferase, mitochondrial (PGS1, Q32NB8); Glycerol-3-phosphate acyltransferase 1, mitochondrial (GPAM, Q9HCL2); Glycerol-3-phosphate dehydrogenase [NAD(+)], cytoplasmic (GPD1, P21695); Phosphatidylglycerophosphatase and protein-tyrosine phosphatase 1 (PTPMT1, Q8WUK0); 1-acyl-sn-glycerol-3-phosphate acyltransferase epsilon (AGPAT5, Q9NUQ2)

Metabolites
CDP-DG(i-14:0/i-15:0); CDP-DG(i-21:0/i-14:0); CL(i-14:0/i-15:0/i-21:0/i-14:0); Coenzyme A; Cytidine monophosphate; Cytidine triphosphate; Dihydroxyacetone phosphate; Glycerol 3-phosphate; Hydrogen Ion; Isopentadecanoyl-CoA; Isotetradecanoyl-CoA; LPA(i-14:0/0:0); NAD; NADH; PA(i-14:0/i-15:0); PG(i-14:0/i-15:0); PGP(i-14:0/i-15:0); Phosphate; Pyrophosphate; Water

References
PMID 16678169, PMID 21173190, PMID 22409430, PMID 18238778, PMID 16460752, PMID 24549054, PMID 7772607, PMID 14702039, PMID 17974005